One subsystem of AGORA2 Staphylococcus aureus M0877, a genome-scale metabolic model of Staphylococcus aureus M0877, version 2.01: 18 reactions and 3 genes.

1. Hydrolysis of L-alanyl-L-aspartate, EC 3.4.11.23
   L-alanyl-L-aspartate + H2O <-> L-alanine + L-aspartate  (cytosol)
   Genes: B466_RS10380 or B466_RS15420 or B466_RS12210

2. Hydrolysis of L-alanyl-L-glutamine, EC 3.4.11.23
   L-alanyl-L-glutamine + H2O <-> L-alanine + L-glutamine  (cytosol)
   Genes: B466_RS10380 or B466_RS15420 or B466_RS12210

3. Hydrolysis of L-alanyl-L-glutamate, EC 3.4.11.23
   L-alanyl-L-glutamate + H2O <-> L-alanine + L-glutamate  (cytosol)
   Genes: B466_RS10380 or B466_RS15420 or B466_RS12210

4. Hydrolysis of L-alanylglycine, EC 3.4.11.23
   L-alanylglycine + H2O <-> L-alanine + Glycine  (cytosol)
   Genes: B466_RS10380 or B466_RS15420 or B466_RS12210

5. Hydrolysis of L-alanyl-L-histidine, EC 3.4.11.23
   L-alanyl-L-histidine + H2O <-> L-alanine + L-histidine  (cytosol)
   Genes: B466_RS10380 or B466_RS15420 or B466_RS12210

6. Hydrolysis of L-alanyl-L-leucine, EC 3.4.11.23
   L-alanyl-L-leucine + H2O <-> L-alanine + L-leucine  (cytosol)
   Genes: B466_RS10380 or B466_RS15420 or B466_RS12210

7. Hydrolysis of L-alanyl-L-threonine, EC 3.4.11.23
   L-alanyl-L-threonine + H2O <-> L-alanine + L-threonine  (cytosol)
   Genes: B466_RS10380 or B466_RS15420 or B466_RS12210

8. Hydrolysis of L-methionyl-L-alanine, EC 3.4.11.23
   H2O + L-methionyl-L-alanine <-> L-alanine + L-methionine  (cytosol)
   Genes: B466_RS10380 or B466_RS15420 or B466_RS12210

9. Hydrolysis of Glycyl-L-methionine, EC 3.4.11.23
   Glycyl-L-methionine + H2O <-> Glycine + L-methionine  (cytosol)
   Genes: B466_RS10380 or B466_RS15420 or B466_RS12210

10. Hydrolysis of Glycyl-L-asparagine, EC 3.4.11.23
   Glycyl-L-asparagine + H2O <-> L-asparagine + Glycine  (cytosol)
   Genes: B466_RS10380 or B466_RS15420 or B466_RS12210

11. Hydrolysis of Glycyl-L-aspartate, EC 3.4.11.23
   Glycyl-L-aspartate + H2O <-> L-aspartate + Glycine  (cytosol)
   Genes: B466_RS10380 or B466_RS15420 or B466_RS12210

12. Hydrolysis of Glycyl-L-glutamine, EC 3.4.11.23
   Glycyl-L-glutamine + H2O <-> L-glutamine + Glycine  (cytosol)
   Genes: B466_RS10380 or B466_RS15420 or B466_RS12210

13. Hydrolysis of Glycyl-L-glutamate, EC 3.4.11.23
   Glycyl-L-glutamate + H2O <-> L-glutamate + Glycine  (cytosol)
   Genes: B466_RS10380 or B466_RS15420 or B466_RS12210

14. Hydrolysis of Glycylleucine, EC 3.4.11.2
   Glycylleucine + H2O <-> Glycine + L-leucine  (cytosol)
   Genes: B466_RS10380 or B466_RS15420 or B466_RS12210

15. Hydrolysis of Glycylphenylalanine, EC 3.4.11.2
   Glycylphenylalanine + H2O <-> Glycine + L-phenylalanine  (cytosol)
   Genes: B466_RS10380 or B466_RS15420 or B466_RS12210

16. Hydrolysis of Prolylglycine, EC 3.4.13.18
   Glycylproline + H2O <-> Glycine + L-proline  (cytosol)
   Genes: B466_RS10380 or B466_RS15420 or B466_RS12210

17. Hydrolysis of Glycyl-L-tyrosine, EC 3.4.11.23
   Glycyl-L-tyrosine + H2O <-> Glycine + L-tyrosine  (cytosol)
   Genes: B466_RS10380 or B466_RS15420 or B466_RS12210

18. Gly-Cys aminopeptidase
   Gly-Cys + H2O -> L-cysteine + Glycine  (cytosol)
   Genes: B466_RS10380 or B466_RS15420 or B466_RS12210

Subsystem: Peptide metabolism